TorientalisShintoku (maureencarey/paradigm): Glutathione metabolism
Organism: an organism or community that the file does not name
3 reactions.
The model file names no subsystems; reactions are grouped by the subsystem or pathway that their identifiers have in BiGG, VMH, KEGG or MetaCyc, so a group may be only a fragment of its pathway.

- 2 Reduced glutathione + Hydrogen peroxide → Oxidized glutathione + 2 H2O in the cytosol. Glutathione peridoxase (EC 1.11.1.9), no gene assigned.
- 2 Reduced glutathione + Hydrogen peroxide → Oxidized glutathione + 2 H2O in the extracellular space. Glutathione peroxidase (EC 1.11.1.9), no gene assigned.
- Reduced glutathione + H2O → Cys Gly + L-Glutamate in the cytosol. Glutathione hydralase (periplasmic) (EC 3.4.19.13), no gene assigned.